Phenylpropanoid biosynthesis in Bacillus cereus BAG1X2 3
Subsystem of AGORA2 Bacillus cereus BAG1X2 3, a genome-scale metabolic model of Bacillus cereus BAG1X2 3, version 2.01. It holds 4 reactions and 2 genes.

1. Coniferyl aldehyde:NADP oxidoreductase
   Coniferaldehyde + H2O + NADP+ <=> Ferulate + 2 H+ + NADPH  (cytosol)
   Genes: ICM_RS19145 or WP_016080167.1

2. Coniferyl aldehyde:NAD oxidoreductase
   Coniferaldehyde + H2O + NAD+ <=> Ferulate + 2 H+ + NADH  (cytosol)
   Genes: WP_016080167.1 or ICM_RS19145

3. sinapoyl aldehyde:NADP oxidoreductase
   H2O + NADP+ + Sinapaldehyde <=> 2 H+ + NADPH + Sinapate  (cytosol)
   Genes: WP_016080167.1 or ICM_RS19145

4. sinapoyl aldehyde:NAD oxidoreductase
   H2O + NAD+ + Sinapaldehyde <=> 2 H+ + NADH + Sinapate  (cytosol)
   Genes: ICM_RS19145 or WP_016080167.1

Genes: ICM_RS19145, WP_016080167.1